Lipopolysaccharide biosynthesis - Shewanella sp. ANA-3
KEGG pathway shn00540
Organism: Shewanella sp. ANA-3 (Prokaryotes > Bacteria > other Gammaproteobacteria > Shewanella)
Derived from the reference map by orthology, which does not show that the pathway is active here.
Class: Metabolism > Glycan biosynthesis and metabolism

Lipopolysaccharide (LPS) is the major component of the outer membrane of Gram-negative bacteria consisting of three domains: a hydrophobic anchor called lipid A, a non-repeating core oligosaccharide (OS) and a repetitive glycan polymer called O-antigen or O-polysaccharide (O-PS). The enzymes for the biosynthesis of lipid A are well conserved among Gram-negative bacterial species. The core OS connecting lipid A with O-antigen is divided into inner and outer parts. Five core types, K-12 and R1-R4, are identified in Escherichia coli, with the common inner part composed of Kdo (ketodeoxyoctulosonic acid) and Hep (heptose) residues and the outer part made of various sugar residues. O-antigen is the most variable part used for serotyping of pathogenic Escherichia coli, where about 170 types are known. All three domains are involved in toxicity, pathogenicity, antimicrobial resistance and other activities.

KDO2-lipid A biosynthesis, Raetz pathway, LpxL-LpxM type (module M00060, complete in this genome):
1) UDP-N-acetyl-alpha-D-glucosamine => UDP-3-O-(3-hydroxytetradecanoyl)-N-acetylglucosamine. (3R)-3-Hydroxytetradecanoyl-[acyl-carrier protein] + UDP-N-acetyl-alpha-D-glucosamine <=> Acyl-carrier protein + UDP-3-O-(3-hydroxytetradecanoyl)-N-acetylglucosamine (R04567, EC 2.3.1.129). Catalysed by UDP-N-acetylglucosamine acyltransferase: Shewana3_2803.
2) UDP-3-O-(3-hydroxytetradecanoyl)-N-acetylglucosamine => UDP-3-O-(3-hydroxytetradecanoyl)-D-glucosamine. UDP-3-O-(3-hydroxytetradecanoyl)-N-acetylglucosamine + H2O <=> UDP-3-O-(3-hydroxytetradecanoyl)-D-glucosamine + Acetate (R04587, EC 3.5.1.108). Catalysed by UDP-3-O-[3-hydroxymyristoyl] N-acetylglucosamine deacetylase: Shewana3_3738.
3) UDP-3-O-(3-hydroxytetradecanoyl)-D-glucosamine => UDP-2,3-bis(3-hydroxytetradecanoyl)glucosamine. UDP-3-O-(3-hydroxytetradecanoyl)-D-glucosamine + (3R)-3-Hydroxytetradecanoyl-[acyl-carrier protein] <=> UDP-2,3-bis(3-hydroxytetradecanoyl)glucosamine + Acyl-carrier protein (R04550, EC 2.3.1.191). Catalysed by UDP-3-O-[3-hydroxymyristoyl] glucosamine N-acyltransferase: Shewana3_2805.
4) UDP-2,3-bis(3-hydroxytetradecanoyl)glucosamine => Lipid X. UDP-2,3-bis(3-hydroxytetradecanoyl)glucosamine + H2O <=> UMP + Lipid X (R04549, EC 3.6.1.54). Catalysed by UDP-2,3-diacylglucosamine hydrolase: Shewana3_2666.
5) UDP-2,3-bis(3-hydroxytetradecanoyl)glucosamine + Lipid X => Lipid A disaccharide. UDP-2,3-bis(3-hydroxytetradecanoyl)glucosamine + Lipid X <=> UDP + Lipid A disaccharide (R04606, EC 2.4.1.182). Catalysed by lipid-A-disaccharide synthase: Shewana3_2802.
6) Lipid A disaccharide => 2,3,2'3'-Tetrakis(3-hydroxytetradecanoyl)-D-glucosaminyl-1,6-beta-D-glucosamine 1,4'-bisphosphate. ATP + Lipid A disaccharide <=> ADP + 2,3,2'3'-Tetrakis(3-hydroxytetradecanoyl)-D-glucosaminyl-1,6-beta-D-glucosamine 1,4'-bisphosphate (R04657, EC 2.7.1.130). Catalysed by tetraacyldisaccharide 4'-kinase: Shewana3_2583.
7) 2,3,2'3'-Tetrakis(3-hydroxytetradecanoyl)-D-glucosaminyl-1,6-beta-D-glucosamine 1,4'-bisphosphate => 3-Deoxy-D-manno-octulosonyl-lipid IV(A). 2,3,2'3'-Tetrakis(3-hydroxytetradecanoyl)-D-glucosaminyl-1,6-beta-D-glucosamine 1,4'-bisphosphate + CMP-3-deoxy-D-manno-octulosonate <=> 3-Deoxy-D-manno-octulosonyl-lipid IV(A) + CMP (R04658, EC 2.4.99.12). Catalysed by 3-deoxy-D-manno-octulosonic-acid transferase: Shewana3_4102.
8) 3-Deoxy-D-manno-octulosonyl-lipid IV(A) => KDO2-lipid IVA. 3-Deoxy-D-manno-octulosonyl-lipid IV(A) + CMP-3-deoxy-D-manno-octulosonate <=> KDO2-lipid IVA + CMP (R05074, EC 2.4.99.13). Catalysed by 3-deoxy-D-manno-octulosonic-acid transferase: Shewana3_4102.
9) KDO2-lipid IVA => Lauroyl-KDO2-lipid IV(A). Dodecanoyl-[acyl-carrier protein] + KDO2-lipid IVA <=> Lauroyl-KDO2-lipid IV(A) + Acyl-carrier protein (R05146, EC 2.3.1.241). Catalysed by Kdo2-lipid IVA lauroyltransferase/acyltransferase: Shewana3_0848.
10) Lauroyl-KDO2-lipid IV(A) => KDO2-lipid A. Tetradecanoyl-[acp] + Lauroyl-KDO2-lipid IV(A) <=> KDO2-lipid A + Acyl-carrier protein (R05075, EC 2.3.1.243). Catalysed by lauroyl-Kdo2-lipid IVA myristoyltransferase: Shewana3_1866.

Further reactions:
* 1-Dephospho-KDO2-lipid A => 1-PEtN-KDO2-lipid A. Phosphatidylethanolamine + 1-Dephospho-KDO2-lipid A <=> Diacylglycerol + 1-PEtN-KDO2-lipid A (R12202, EC 2.7.8.43). Catalysed by lipid A ethanolaminephosphotransferase: Shewana3_2228.
* 3-Deoxy-D-manno-octulosonyl-lipid IV(A) => 4-O-Phospho-alpha-Kdo-(2->6)-lipid IVA. 3-Deoxy-D-manno-octulosonyl-lipid IV(A) + ATP <=> 4-O-Phospho-alpha-Kdo-(2->6)-lipid IVA + ADP (R09767, EC 2.7.1.166). Catalysed by 3-deoxy-D-manno-octulosonic acid kinase: Shewana3_4101.
* (9Z)-Hexadec-9-enoyl-KDO2-lipid IV(A) => Palmitoleoyl-myristoyl-KDO2-lipid A. Tetradecanoyl-[acp] + (9Z)-Hexadec-9-enoyl-KDO2-lipid IV(A) <=> Palmitoleoyl-myristoyl-KDO2-lipid A + Acyl-carrier protein (R12197, EC 2.3.1.243). Catalysed by lauroyl-Kdo2-lipid IVA myristoyltransferase: Shewana3_1866.
* KDO2-lipid A => KDO2-lipid A 1-(2-aminoethyl diphosphate). Phosphatidylethanolamine + KDO2-lipid A <=> Diacylglycerol + KDO2-lipid A 1-(2-aminoethyl diphosphate) (R11555, EC 2.7.8.43). Catalysed by lipid A ethanolaminephosphotransferase: Shewana3_2228.
* KDO2-lipid A 1-(2-aminoethyl diphosphate) => KDO2-lipid A 1,4'-bis(2-aminoethyl diphosphate). Phosphatidylethanolamine + KDO2-lipid A 1-(2-aminoethyl diphosphate) <=> Diacylglycerol + KDO2-lipid A 1,4'-bis(2-aminoethyl diphosphate) (R11557, EC 2.7.8.43). Catalysed by lipid A ethanolaminephosphotransferase: Shewana3_2228.
* D-Arabinose 5-phosphate => 3-Deoxy-D-manno-octulosonate 8-phosphate. 3-Deoxy-D-manno-octulosonate 8-phosphate + Orthophosphate <=> Phosphoenolpyruvate + D-Arabinose 5-phosphate + H2O (R03254, EC 2.5.1.55). Catalysed by 2-dehydro-3-deoxyphosphooctonate aldolase (KDO 8-P synthase): Shewana3_0775.
* 3-Deoxy-D-manno-octulosonate 8-phosphate => 3-Deoxy-D-manno-octulosonate. 3-Deoxy-D-manno-octulosonate 8-phosphate + H2O <=> 3-Deoxy-D-manno-octulosonate + Orthophosphate (R03350, EC 3.1.3.45). Catalysed by 3-deoxy-D-manno-octulosonate 8-phosphate phosphatase (KDO 8-P phosphatase): Shewana3_0676.
* 3-Deoxy-D-manno-octulosonate => CMP-3-deoxy-D-manno-octulosonate. CTP + 3-Deoxy-D-manno-octulosonate <=> Diphosphate + CMP-3-deoxy-D-manno-octulosonate (R03351, EC 2.7.7.38). Catalysed by 3-deoxy-manno-octulosonate cytidylyltransferase (CMP-KDO synthetase): Shewana3_1906.
* D-glycero-beta-D-manno-Heptose 7-phosphate => D-glycero-beta-D-manno-Heptose 1,7-bisphosphate. ATP + D-glycero-beta-D-manno-Heptose 7-phosphate <=> ADP + D-glycero-beta-D-manno-Heptose 1,7-bisphosphate (R05646, EC 2.7.1.167). Catalysed by D-beta-D-heptose 7-phosphate kinase / D-beta-D-heptose 1-phosphate adenosyltransferase: Shewana3_0849.
* D-glycero-beta-D-manno-Heptose 1,7-bisphosphate => D-glycero-beta-D-manno-Heptose 1-phosphate. D-glycero-beta-D-manno-Heptose 1,7-bisphosphate + H2O <=> D-glycero-beta-D-manno-Heptose 1-phosphate + Orthophosphate (R05647, EC 3.1.3.82). Catalysed by D-glycero-D-manno-heptose 1,7-bisphosphate phosphatase: Shewana3_1583.
* D-glycero-beta-D-manno-Heptose 1-phosphate => ADP-D-glycero-beta-D-manno-heptose. ATP + D-glycero-beta-D-manno-Heptose 1-phosphate <=> Diphosphate + ADP-D-glycero-beta-D-manno-heptose (R05644, EC 2.7.7.70). Catalysed by D-beta-D-heptose 7-phosphate kinase / D-beta-D-heptose 1-phosphate adenosyltransferase: Shewana3_0849.
* D-glycero-alpha-D-manno-Heptose 1,7-bisphosphate => D-glycero-alpha-D-manno-Heptose 1-phosphate. D-glycero-alpha-D-manno-Heptose 1,7-bisphosphate + H2O <=> D-glycero-alpha-D-manno-Heptose 1-phosphate + Orthophosphate (R09771, EC 3.1.3.83). Catalysed by D-glycero-D-manno-heptose 1,7-bisphosphate phosphatase: Shewana3_1583.
* Octadecanoyl-[acyl-carrier protein] + H. pylori KDO2-lipid IVA <=> Stearoyl-KDO2-lipid IVA + Acyl-carrier protein (R12193, EC 2.3.1.-). Catalysed by Kdo2-lipid IVA lauroyltransferase/acyltransferase: Shewana3_0848.
* D-Arabinose 5-phosphate <=> D-Ribulose 5-phosphate (R01530, EC 5.3.1.13). Catalysed by arabinose-5-phosphate isomerase: Shewana3_0677.
* 3-Deoxy-D-manno-octulosonyl-lipid IV(A) + CMP-3-deoxy-D-manno-octulosonate <=> Di[3-deoxy-D-manno-octulosonyl]-lipid IV(A) + CMP (R06285, EC 2.4.99.13). Catalysed by 3-deoxy-D-manno-octulosonic-acid transferase: Shewana3_4102.

Modules complete in this genome:
* KDO2-lipid A biosynthesis, Raetz pathway, LpxL-LpxM type (M00060)
